Biosynthesis of unsaturated fatty acids - Klebsiella pneumoniae subsp. pneumoniae KPNIH31
KEGG pathway kpy01040
Organism: Klebsiella pneumoniae subsp. pneumoniae KPNIH31 (Prokaryotes > Bacteria > Enterobacteria > Klebsiella)
Projected from a reference pathway through KEGG orthologs, so not all of it need apply to this organism.
Class: Metabolism > Lipid metabolism

## Reactions
* Palmitoyl-CoA => Hexadecanoic acid. Palmitoyl-CoA + H2O <=> CoA + Hexadecanoic acid (R01274, EC 3.1.2.2, 3.1.2.20, 3.1.2.-). Catalysed by acyl-CoA thioesterase I: KPNIH31_06510; acyl-CoA thioesterase II: KPNIH31_06170; acyl-CoA thioesterase: KPNIH31_10560.
